bin1.mdl (vicru93/Community-scale-metabolic-modelling-in-AD): Inositol phosphate metabolism
Organism: an organism or community that the file does not name
3 reactions and 6 genes.
The model file names no subsystems; reactions are grouped by the subsystem or pathway that their identifiers have in BiGG, VMH, KEGG or MetaCyc, so a group may be only a fragment of its pathway.

1. 1D-myo-Inositol 1-phosphate phosphohydrolase, EC 3.1.3.25
   H2O + Inositol 1-phosphate → Phosphate + L-Inositol  (cytosol)
   Genes: bin1.fa_assembly.RAST.CDS.1218_mRNA and bin1.fa_assembly.RAST.CDS.1218
   Rhea 27671, 27673; KEGG R01185; MetaNetX MNXR101570

2. myo-Inositol-1-phosphate synthase
   Inositol 1-phosphate ⇌ D-glucose-6-phosphate  (cytosol)
   Genes: bin1.fa_assembly.RAST.CDS.1343_mRNA and bin1.fa_assembly.RAST.CDS.2046 and bin1.fa_assembly.RAST.CDS.2046_mRNA and bin1.fa_assembly.RAST.CDS.1343
   MetaNetX MNXR101571

3. 1D-myo-Inositol 4-phosphate phosphohydrolase, EC 3.1.3.25
   H2O + Inositol 4-phosphate → Phosphate + L-Inositol  (cytosol)
   Genes: bin1.fa_assembly.RAST.CDS.1218_mRNA and bin1.fa_assembly.RAST.CDS.1218
   Rhea 30736, 30738; KEGG R01186; MetaNetX MNXR101579

Genes: bin1.fa_assembly.RAST.CDS.1218_mRNA, bin1.fa_assembly.RAST.CDS.1218, bin1.fa_assembly.RAST.CDS.1343_mRNA, bin1.fa_assembly.RAST.CDS.2046, bin1.fa_assembly.RAST.CDS.2046_mRNA, bin1.fa_assembly.RAST.CDS.1343